One subsystem of EMBL GEMs Prevotella amnii DSM 23384 JCM 14753, a genome-scale metabolic model of Prevotella amnii DSM 23384 JCM 14753: 10 reactions and 7 genes.
The model file names no subsystems; reactions are grouped by the subsystem or pathway that their identifiers have in BiGG, VMH, KEGG or MetaCyc, so a group may be only a fragment of its pathway.

1. Glycolaldehyde dehydrogenase, EC 1.2.1.21
   Glycolaldehyde + H2O + NAD+ => Glycolate + 2 H+ + NADH  (cytosol)

2. 2-amino-4-hydroxy-6-hydroxymethyldihydropteridine diphosphokinase
   ATP + 2 Amino 4 hydroxy 6 hydroxymethyl 7 8 dihydropteridine => AMP + H+ + 2 Amino 4 hydroxy 6 hydroxymethyl 7 8 dihydropteridine diphosphate  (cytosol)
   Genes: WP_008449363.1

3. Dihydropteroate synthase, EC 2.5.1.15
   4-Aminobenzoate + 2 Amino 4 hydroxy 6 hydroxymethyl 7 8 dihydropteridine diphosphate => Dihydropteroate + Diphosphate  (cytosol)
   Genes: WP_036857924.1

4. Methylenetetrahydrofolate dehydrogenase (NADP), EC 1.5.1.5
   5,10-Methylenetetrahydrofolate + NADP+ <=> 5,10-Methenyltetrahydrofolate + NADPH  (cytosol)
   Genes: WP_019036183.1

5. Methenyltetrahydrofolate cyclohydrolase, EC 3.5.4.9
   H2O + 5,10-Methenyltetrahydrofolate <=> 10-Formyltetrahydrofolate + H+  (cytosol)
   Genes: WP_019035960.1 or WP_019036183.1

6. Tetrahydrofolate aminomethyltransferase, EC 2.1.2.10
   H2O + 5,10-Methenyltetrahydrofolate => 5-Formyltetrahydrofolate + H+  (cytosol)
   Genes: WP_019036808.1

7. 5-Formyltetrahydrofolate, EC 2.1.2.5
   5-Formyltetrahydrofolate + L-Glutamate + H+ => 5,6,7,8-Tetrahydrofolate + N-Formyl-L-glutamate  (cytosol)
   Genes: WP_019036398.1

8. Formate-tetrahydrofolate ligase, EC 6.3.4.3
   ATP + Formate + 5,6,7,8-Tetrahydrofolate => 10-Formyltetrahydrofolate + ADP + Phosphate  (cytosol)
   Genes: WP_019035960.1 or WP_019036183.1

9. Dihydrofolate reductase
   7,8-Dihydrofolate + NADP+ <=> NADPH + Folate  (cytosol)
   Genes: WP_019035602.1

10. Folate reductase, EC 1.5.1.3
   NADPH + Folate => 7,8-Dihydrofolate + NADP+  (cytosol)
   Genes: WP_019035602.1

Genes: WP_019035602.1, WP_036857924.1, WP_019035960.1, WP_019036183.1, WP_019036398.1, WP_008449363.1, WP_019036808.1

Subsystem: Folate Metabolism